AGORA2 Salmonella enterica subsp enterica serovar Agona str 68 U 05: Selenoamino acid metabolism
Organism: Salmonella enterica subsp enterica serovar Agona str 68 U 05
3 reactions and 4 genes.

1. Se-Adenosylselenohomocysteine Hydrolase, EC 3.3.1.1
   Water + Se-Adenosylselenohomocysteine => Adenosine + Selenohomocysteine  (cytosol)
   Genes: WP_001007164.1

2. Selenophosphate Synthase, EC 2.7.9.3
   ATP + Water + Selenide => AMP + hydrogenphosphate + Selenophosphate  (cytosol)
   Genes: SA68_RS20385 or WP_000434528.1

3. selenocysteine synthase, EC 2.9.1.1
   Selenophosphate + L-Seryl-tRNA(Sec) => proton + hydrogenphosphate + L-Selenocysteinyl-tRNA(Sec)  (cytosol)
   Genes: WP_000933973.1